mbry_add_from_modelseed_4.xml_model (xinlia/BuildGEM): Carotenoid biosynthesis
Organism: Methylocystis bryophila
10 reactions.
The model file names no subsystems; reactions are grouped by the subsystem or pathway that their identifiers have in BiGG, VMH, KEGG or MetaCyc, so a group may be only a fragment of its pathway.

- 3',4'-Dihydrorhodovibrin + S-Adenosyl-L-methionine -> 3,4,3',4'-Tetrahydrospirilloxanthin + S-Adenosyl-homocysteine + H+ in the cytosol. S-adenosyl-L-methionine:demethylspheroidene O-methyltransferase (EC 2.1.1.210), no gene assigned.
- Zeaxanthin + 2 UDP-glucose -> Zeaxanthin diglucoside + 2 UDP in the cytosol. UDP-glucose:zeaxanthin beta-D-glucosyltransferase (EC 2.4.1.276), no gene assigned.
- 2 Geranylgeranyl diphosphate -> PPi + H+ + Prephytoene diphosphate in the cytosol. Geranylgeranyl-diphosphate:geranylgeranyl-diphosphate geranylgeranyltransferase (EC 2.5.1.99, 2.5.1.32), no gene assigned.
- Prephytoene diphosphate -> 15-cis-Phytoene + PPi + H+ in the cytosol. prephytoene diphosphate:geranylgeranyl-diphosphate geranylgeranyltransferase (EC 2.5.1.32), no gene assigned.
- Prephytoene diphosphate -> Phytoene + PPi + H+ in the cytosol. prephytoene diphosphate:geranylgeranyl-diphosphate geranylgeranyltransferase (EC 2.5.1.32), no gene assigned.
- Hydroxyspirilloxanthin + S-Adenosyl-L-methionine -> Spirilloxanthin + S-Adenosyl-homocysteine + H+ in the cytosol. S-adenosyl-L-methionine:demethylspheroidene O-methyltransferase (EC 2.1.1.-, 2.1.1.210), no gene assigned.
- Rhodopin + S-Adenosyl-L-methionine -> 3,4-Dihydroanhydrorhodovibrin + S-Adenosyl-homocysteine + H+ in the cytosol. S-adenosyl-L-methionine:demethylspheroidene O-methyltransferase (EC 2.1.1.210), no gene assigned.
- Demethylspheroidene + S-Adenosyl-L-methionine -> Spheroidene + S-Adenosyl-homocysteine + H+ in the cytosol. S-adenosyl-L-methionine:demethylspheroidene O-methyltransferase (EC 2.1.1.210), no gene assigned.
- 3,4-Dehydrorhodopin + S-Adenosyl-L-methionine -> Anhydrorhodovibrin + S-Adenosyl-homocysteine + H+ in the cytosol. S-adenosyl-L-methionine:demethylspheroidene O-methyltransferase (EC 2.1.1.-, 2.1.1.210), no gene assigned.
- Chloroxanthin -> Methoxyneurosporene in the cytosol. demethylspheroidene O-methyltransferase (EC 2.1.1.-, 2.1.1.210), no gene assigned.